A KEGG organism pathway
Organism: Enterobacter lignolyticus G5 (Prokaryotes > Bacteria > Enterobacteria > Pluralibacter) (part 9 of 10)
Projected from a reference pathway through KEGG orthologs, so not all of it need apply to this organism.

Further reactions:
  7,8-Diaminononanoate <=> 8-Amino-7-(carboxyamino)nonanoate. 7,8-Diaminononanoate + CO2 <=> 8-Amino-7-(carboxyamino)nonanoate (R12933, EC 6.3.3.3). Catalysed by dethiobiotin synthetase: bioD, AO703_10560.
  3-Hydroxypimeloyl-CoA <=> 3-Oxopimeloyl-CoA. 3-Hydroxypimeloyl-CoA + NAD+ <=> 3-Oxopimeloyl-CoA + NADH + H+ (R05305, EC 1.1.1.35). Catalysed by 3-hydroxyacyl-CoA dehydrogenase / enoyl-CoA hydratase / 3-hydroxybutyryl-CoA epimerase: fadJ; 3-hydroxyacyl-CoA dehydrogenase / enoyl-CoA hydratase / 3-hydroxybutyryl-CoA epimerase / enoyl-CoA isomerase: fadB.
  3-Oxopimeloyl-CoA <=> Glutaryl-CoA. 3-Oxopimeloyl-CoA + CoA <=> Glutaryl-CoA + Acetyl-CoA (R05586, EC 2.3.1.16). Catalysed by acetyl-CoA acyltransferase: fadA, fadI.
  Biotin <=> Biotinyl-5'-AMP. ATP + Biotin <=> Diphosphate + Biotinyl-5'-AMP (R01074, EC 6.3.4.15). Catalysed by BirA family transcriptional regulator, biotin operon repressor / biotin---[acetyl-CoA-carboxylase] ligase: AO703_00985.
  Biotinyl-5'-AMP <=> Holo-[carboxylase]. Biotinyl-5'-AMP + Apo-[carboxylase] <=> AMP + Holo-[carboxylase] (R05145, EC 6.3.4.15). Catalysed by BirA family transcriptional regulator, biotin operon repressor / biotin---[acetyl-CoA-carboxylase] ligase: AO703_00985.
  HCO3- <=> CO2. HCO3- + H+ <=> CO2 + H2O (R10092, EC 4.2.1.1). Catalysed by carbonic anhydrase: AO703_03905, AO703_16700.
  Starch <=> Dextrin. Starch <=> Dextrin + Maltose (R02112, EC 3.2.1.1). Catalysed by alpha-amylase: malS (AO703_20585).
  Maltodextrin <=> Maltose. Maltodextrin + H2O <=> Maltose (R11262, EC 3.2.1.1). Catalysed by alpha-amylase: malS.
  Maltose <=> D-Glucose. Maltose + H2O <=> 2 D-Glucose (R00028, EC 3.2.1.20). Catalysed by alpha-glucosidase: AO703_04930, AO703_07320.
  Maltose <=> D-Glucose. Amylose + n D-Glucose <=> n Maltose (R05196, EC 2.4.1.25). Catalysed by 4-alpha-glucanotransferase: malQ.
  Tetrahydrobiopterin <=> 7,8-Dihydrobiopterin. Tetrahydrobiopterin + NADP+ <=> 7,8-Dihydrobiopterin + NADPH + H+ (R11765, EC 1.5.1.3). Catalysed by dihydrofolate reductase: folA.
  O-Acetyl-L-serine <=> S-Sulfo-L-cysteine. O-Acetyl-L-serine + Thiosulfate <=> S-Sulfo-L-cysteine + Acetate (R03132, EC 2.5.1.144). Catalysed by S-sulfo-L-cysteine synthase (O-acetyl-L-serine-dependent): cysM (AO703_15200).
  Naringenin <=> Naringenin 7-O-beta-D-glucoside. Naringenin 7-O-beta-D-glucoside + H2O <=> Naringenin + beta-D-Glucose (R13081, EC 3.2.1.21). Catalysed by beta-glucosidase: AO703_14095.
  Tyramine <=> 4-Hydroxyphenylacetaldehyde. Tyramine + H2O + Oxygen <=> 4-Hydroxyphenylacetaldehyde + Ammonia + Hydrogen peroxide (R02382, EC 1.4.3.21). Catalysed by primary-amine oxidase: tynA.
  L-2,4-Diaminobutanoate <=> 1,3-Diaminopropane. L-2,4-Diaminobutanoate <=> 1,3-Diaminopropane + CO2 (R07650, EC 4.1.1.86). Catalysed by L-2,4-diaminobutyrate decarboxylase: AO703_20205.
  1,3-Diaminopropane <=> 3-Aminopropanal. 1,3-Diaminopropane + Oxygen + H2O <=> 3-Aminopropanal + Ammonia + Hydrogen peroxide (R03139, EC 1.4.3.21). Catalysed by primary-amine oxidase: tynA.
  (S)-4-Hydroxymandelonitrile <=> Dhurrin. Dhurrin + H2O <=> (S)-4-Hydroxymandelonitrile + beta-D-Glucose (R10035, EC 3.2.1.21). Catalysed by beta-glucosidase: AO703_14095.
  Reduced FMN <=> Prenylated FMNH2. Dimethylallyl phosphate + Reduced FMN <=> Prenylated FMNH2 + Orthophosphate (R11225, EC 2.5.1.129). Catalysed by flavin prenyltransferase: AO703_14805.
  2-Hydroxyhepta-2,4-dienedioate <=> 2,4-Dihydroxyhept-2-enedioate. 2-Hydroxyhepta-2,4-dienedioate + H2O <=> 2,4-Dihydroxyhept-2-enedioate (R06897, EC 4.2.1.-). Catalysed by 2-oxo-hept-3-ene-1,7-dioate hydratase: AO703_02910.
  2-Oxohept-3-enedioate <=> 2,4-Dihydroxyhept-2-enedioate. 2-Oxohept-3-enedioate + H2O <=> 2,4-Dihydroxyhept-2-enedioate (R04132, EC 4.2.1.-). Catalysed by 2-oxo-hept-3-ene-1,7-dioate hydratase: AO703_02910.
  L-Ribulose 5-phosphate <=> L-Ribulose. ATP + L-Ribulose <=> ADP + L-Ribulose 5-phosphate (R02439, EC 2.7.1.16). Catalysed by L-ribulokinase: AO703_03595.
  S-(Hydroxymethyl)glutathione <=> S-Formylglutathione. S-(Hydroxymethyl)glutathione + NAD+ <=> S-Formylglutathione + NADH + H+ (R06983, EC 1.1.1.284). Catalysed by S-(hydroxymethyl)glutathione dehydrogenase / alcohol dehydrogenase: AO703_10965.
  S-Formylglutathione <=> Formate. S-Formylglutathione + H2O <=> Formate + Glutathione (R00527, EC 3.1.2.12). Catalysed by S-formylglutathione hydrolase: AO703_14210.
  Molybdoenzyme molybdenum cofactor <=> Guanylyl molybdenum cofactor. Molybdoenzyme molybdenum cofactor + GTP <=> Guanylyl molybdenum cofactor + Diphosphate (R11581, EC 2.7.7.77). Catalysed by molybdenum cofactor guanylyltransferase: mobA (AO703_21710).
  Molybdoenzyme molybdenum cofactor <=> Cytidylyl molybdenum cofactor. Molybdoenzyme molybdenum cofactor + CTP <=> Cytidylyl molybdenum cofactor + Diphosphate (R11582, EC 2.7.7.76). Catalysed by molybdenum cofactor cytidylyltransferase: AO703_08235.
  Dopamine <=> 3,4-Dihydroxyphenylacetaldehyde. Dopamine + H2O + Oxygen <=> 3,4-Dihydroxyphenylacetaldehyde + Ammonia + Hydrogen peroxide (R04300, EC 1.4.3.21). Catalysed by primary-amine oxidase: tynA.
  5-Oxoproline <=> L-Glutamate. ATP + 5-Oxoproline + 2 H2O <=> ADP + Orthophosphate + L-Glutamate (R00251, EC 3.5.2.9). Catalysed by 5-oxoprolinase (ATP-hydrolysing) subunit A: AO703_06755; 5-oxoprolinase (ATP-hydrolysing) subunit B: AO703_06745; 5-oxoprolinase (ATP-hydrolysing) subunit C: AO703_06750.
  Propanoate <=> Propanoyl-CoA. ATP + Propanoate + CoA <=> AMP + Diphosphate + Propanoyl-CoA (R00925, EC 6.2.1.1, 6.2.1.17). Catalysed by acetyl-CoA synthetase: AO703_01510; propionyl-CoA synthetase: prpE (AO703_14965).
  Propanoate <=> Propanoyl phosphate. ATP + Propanoate <=> ADP + Propanoyl phosphate (R01353, EC 2.7.2.1, 2.7.2.15). Catalysed by acetate kinase: AO703_14700; propionate kinase: AO703_18520; propionate kinase: AO703_13245.
  D-Galactosamine 6-phosphate <=> D-Tagatose 6-phosphate. D-Galactosamine 6-phosphate + H2O <=> D-Tagatose 6-phosphate + Ammonia (R08365, EC 3.5.99.-). Catalysed by D-galactosamine 6-phosphate deaminase/isomerase: AO703_18615.
  D-Tagatose 6-phosphate <=> D-Tagatose 1,6-bisphosphate. D-Tagatose 6-phosphate + ATP <=> D-Tagatose 1,6-bisphosphate + ADP (R03236, EC 2.7.1.11). Catalysed by 6-phosphofructokinase 1: AO703_00150; 6-phosphofructokinase 2: AO703_11755.
  D-Tagatose 1,6-bisphosphate <=> D-Glyceraldehyde 3-phosphate. D-Tagatose 1,6-bisphosphate <=> Glycerone phosphate + D-Glyceraldehyde 3-phosphate (R01069, EC 4.1.2.40). Catalysed by tagatose 1,6-diphosphate aldolase GatY/KbaY: kbaY (AO703_18620); D-tagatose-1,6-bisphosphate aldolase subunit GatZ/KbaZ: AO703_18585.
  D-Tagatose 6-phosphate <=> D-Tagatose 1,6-bisphosphate. CTP + D-Tagatose 6-phosphate <=> CDP + D-Tagatose 1,6-bisphosphate (R03237, EC 2.7.1.11). Catalysed by 6-phosphofructokinase 1: AO703_00150; 6-phosphofructokinase 2: AO703_11755.
  D-Tagatose 6-phosphate <=> D-Tagatose 1,6-bisphosphate. UTP + D-Tagatose 6-phosphate <=> UDP + D-Tagatose 1,6-bisphosphate (R03238, EC 2.7.1.11). Catalysed by 6-phosphofructokinase 1: AO703_00150; 6-phosphofructokinase 2: AO703_11755.
  D-Tagatose 6-phosphate <=> D-Tagatose 1,6-bisphosphate. ITP + D-Tagatose 6-phosphate <=> IDP + D-Tagatose 1,6-bisphosphate (R03239, EC 2.7.1.11). Catalysed by 6-phosphofructokinase 1: AO703_00150; 6-phosphofructokinase 2: AO703_11755.
  myo-Inositol 4-phosphate <=> myo-Inositol. myo-Inositol 4-phosphate + H2O <=> myo-Inositol + Orthophosphate (R01186, EC 3.1.3.25). Catalysed by myo-inositol-1(or 4)-monophosphatase: AO703_15745.
  Glycerone <=> Glycerone phosphate. Phosphoenolpyruvate + Glycerone <=> Pyruvate + Glycerone phosphate (R01012, EC 2.7.1.121). Catalysed by phosphoenolpyruvate---glycerone phosphotransferase subunit DhaK: AO703_00575, AO703_04420, AO703_04725; phosphoenolpyruvate---glycerone phosphotransferase subunit DhaL: AO703_00580, AO703_04415, AO703_04730; phosphoenolpyruvate---glycerone phosphotransferase subunit DhaM: AO703_04735.
  Glycerone <=> Glycerol. Glycerol + NAD+ <=> Glycerone + NADH + H+ (R01034, EC 1.1.1.6). Catalysed by glycerol dehydrogenase: gldA (AO703_00360), gldA (AO703_04715).
  4-Aminobutyraldehyde <=> 4-Aminobutanoate. 4-Aminobutyraldehyde + NADP+ + H2O <=> 4-Aminobutanoate + NADPH + H+ (R01986, EC 1.2.1.3). Catalysed by aldehyde dehydrogenase (NAD+): AO703_17800.
  4-Aminobutyraldehyde <=> 4-Aminobutanoate. 4-Aminobutyraldehyde + NAD+ + H2O <=> 4-Aminobutanoate + NADH + H+ (R02549, EC 1.2.1.19, 1.2.1.3). Catalysed by aldehyde dehydrogenase (NAD+): AO703_17800; aminobutyraldehyde dehydrogenase: AO703_10315.
  N-Methylputrescine <=> 1-Methylpyrrolinium. N-Methylputrescine + Oxygen + H+ <=> 1-Methylpyrrolinium + Hydrogen peroxide + Ammonia (R04027, EC 1.4.3.21). Catalysed by primary-amine oxidase: tynA.
  Putrescine <=> N-Acetylputrescine. Acetyl-CoA + Putrescine <=> CoA + N-Acetylputrescine (R01154, EC 2.3.1.57). Catalysed by diamine N-acetyltransferase: AO703_10590.
  Putrescine <=> 4-Aminobutyraldehyde. Putrescine + 2-Oxoglutarate <=> 4-Aminobutyraldehyde + L-Glutamate (R01155, EC 2.6.1.82). Catalysed by putrescine aminotransferase: AO703_18260.
  3,4-Dihydroxymandelaldehyde <=> 3,4-Dihydroxyphenylethyleneglycol. 3,4-Dihydroxyphenylethyleneglycol + NAD+ <=> 3,4-Dihydroxymandelaldehyde + NADH + H+ (R04880, EC 1.1.1.1). Catalysed by S-(hydroxymethyl)glutathione dehydrogenase / alcohol dehydrogenase: AO703_10965; acetaldehyde dehydrogenase / alcohol dehydrogenase: AO703_11820.
  Creatinine <=> N-Methylhydantoin. Creatinine + H2O <=> N-Methylhydantoin + Ammonia (R02922, EC 3.5.4.21). Catalysed by cytosine/creatinine deaminase: AO703_19610.
  L-Glutamate 5-semialdehyde <=> L-Glutamate. L-Glutamate 5-semialdehyde + NAD+ + H2O <=> L-Glutamate + NADH + H+ (R00245, EC 1.2.1.88). Catalysed by RHH-type transcriptional regulator, proline utilization regulon repressor / proline dehydrogenase / delta 1-pyrroline-5-carboxylate dehydrogenase: putA.
  3'-Phosphoadenylyl sulfate <=> Adenylyl sulfate. 3'-Phosphoadenylyl sulfate + H2O <=> Adenylyl sulfate + Orthophosphate (R00508, EC 3.1.3.7). Catalysed by 3'(2'), 5'-bisphosphate nucleotidase: AO703_02200.
  Galactitol <=> Galactitol 1-phosphate. Galactitol + Protein N(pi)-phospho-L-histidine <=> Galactitol 1-phosphate + Protein histidine (R05570, EC 2.7.1.200). Catalysed by galactitol PTS system EIIA component: AO703_00550, AO703_04645; galactitol PTS system EIIB component: AO703_00555, AO703_04650; galactitol PTS system EIIC component: AO703_00560, AO703_04655.
  D-Galactose <=> D-Tagatose (R13545, EC 5.3.1.4). Catalysed by L-arabinose isomerase: AO703_03590.
  Lactose <=> alpha-D-Glucose + D-Galactose. Lactose + H2O <=> alpha-D-Glucose + D-Galactose (R01678, EC 3.2.1.23). Catalysed by beta-galactosidase: lacZ (AO703_05315); evolved beta-galactosidase subunit alpha: ebgA (AO703_18320); evolved beta-galactosidase subunit beta: ebgC (AO703_18325).
  sn-Glycerol 3-phosphate <=> Glycerone phosphate. sn-Glycerol 3-phosphate + NAD+ <=> Glycerone phosphate + NADH + H+ (R00842, EC 1.1.1.94). Catalysed by glycerol-3-phosphate dehydrogenase (NAD(P)+): AO703_20760.
  sn-Glycerol 3-phosphate <=> Glycerone phosphate. sn-Glycerol 3-phosphate + NADP+ <=> Glycerone phosphate + NADPH + H+ (R00844, EC 1.1.1.94). Catalysed by glycerol-3-phosphate dehydrogenase (NAD(P)+): AO703_20760.
  sn-Glycerol 3-phosphate <=> Glycerol. ATP + Glycerol <=> ADP + sn-Glycerol 3-phosphate (R00847, EC 2.7.1.30). Catalysed by glycerol kinase: glpK (AO703_21015).
  sn-Glycerol 3-phosphate <=> Glycerone phosphate. sn-Glycerol 3-phosphate + FAD <=> Glycerone phosphate + FADH2 (R00848, EC 1.1.5.3). Catalysed by glycerol-3-phosphate dehydrogenase: AO703_14475, AO703_17715, glpD (AO703_19850); glycerol-3-phosphate dehydrogenase subunit B: AO703_14480; glycerol-3-phosphate dehydrogenase subunit C: glpC (AO703_14485).
  sn-Glycerol 3-phosphate <=> 1-Acyl-sn-glycerol 3-phosphate. Acyl phosphate + sn-Glycerol 3-phosphate <=> 1-Acyl-sn-glycerol 3-phosphate + Orthophosphate (R12241, EC 2.3.1.275). Catalysed by acyl phosphate:glycerol-3-phosphate acyltransferase: AO703_18060.
  1-Organyl-2-lyso-sn-glycero-3-phosphocholine <=> 1-Radyl-2-acyl-sn-glycero-3-phosphocholine. 1-Radyl-2-acyl-sn-glycero-3-phosphocholine + H2O <=> 1-Organyl-2-lyso-sn-glycero-3-phosphocholine + Carboxylate (R07387, EC 3.1.1.4). Catalysed by phospholipase A1/A2: AO703_00810.
  1,2-Diacyl-sn-glycerol <=> Phosphatidate. ATP + 1,2-Diacyl-sn-glycerol <=> ADP + Phosphatidate (R02240, EC 2.7.1.107). Catalysed by diacylglycerol kinase (ATP): AO703_01330.
  N-Acetyl-D-glucosamine 6-phosphate <=> D-Glucosamine 6-phosphate. N-Acetyl-D-glucosamine 6-phosphate + H2O <=> D-Glucosamine 6-phosphate + Acetate (R02059, EC 3.5.1.25). Catalysed by N-acetylglucosamine-6-phosphate deacetylase: AO703_00340, nagA (AO703_06615).
  N-Acetyl-D-glucosamine 6-phosphate <=> N-Acetyl-D-mannosamine 6-phosphate (R02087, EC 5.1.3.9). Catalysed by N-acylglucosamine-6-phosphate 2-epimerase: AO703_16885.
  N-Acetyl-D-glucosamine 6-phosphate <=> N-Acetylmuramic acid 6-phosphate. (R)-Lactate + N-Acetyl-D-glucosamine 6-phosphate <=> N-Acetylmuramic acid 6-phosphate + H2O (R08555, EC 4.2.1.126). Catalysed by N-acetylmuramic acid 6-phosphate etherase: AO703_13500, murQ (AO703_21225).
  3-(Methylthio)propanoate <=> 1,2-Dihydroxy-5-(methylthio)pent-1-en-3-one. 1,2-Dihydroxy-5-(methylthio)pent-1-en-3-one + Oxygen <=> 3-(Methylthio)propanoate + Formate + CO (R07363, EC 1.13.11.53). Catalysed by 1,2-dihydroxy-3-keto-5-methylthiopentene dioxygenase: AO703_06325.
  Ethylene glycol <=> Glycolaldehyde. Ethylene glycol + NAD+ <=> Glycolaldehyde + NADH + H+ (R01781, EC 1.1.1.77). Catalysed by lactaldehyde reductase: AO703_05960.
  Globotriaosylceramide <=> Globoside. H2O + Globoside <=> N-Acetyl-D-galactosamine + Globotriaosylceramide (R05963, EC 3.2.1.52). Catalysed by hexosaminidase: AO703_02400.
  GM3 <=> GM2. GM2 + H2O <=> GM3 + N-Acetyl-D-galactosamine (R06004, EC 3.2.1.52). Catalysed by hexosaminidase: AO703_02400.
  5-Dehydro-4-deoxy-D-glucuronate <=> (4S)-4,6-Dihydroxy-2,5-dioxohexanoate (R04383, EC 5.3.1.17). Catalysed by 4-deoxy-L-threo-5-hexosulose-uronate ketol-isomerase: AO703_17165.
  4-Deoxy-L-threo-hex-4-enopyranuronate <=> 5-Dehydro-4-deoxy-D-glucuronate (R13196, EC 4.2.99.25). Catalysed by unsaturated pyranuronate lyase: AO703_06825.
  Ethanolamine <=> Acetaldehyde. Ethanolamine <=> Acetaldehyde + Ammonia (R00749, EC 4.3.1.7). Catalysed by ethanolamine ammonia-lyase large subunit: AO703_15280; ethanolamine ammonia-lyase small subunit: AO703_15275; ethanolamine utilization protein EutA: eutA (AO703_15285).
  CDP-diacylglycerol <=> Phosphatidylglycerophosphate. CDP-diacylglycerol + sn-Glycerol 3-phosphate <=> CMP + Phosphatidylglycerophosphate (R01801, EC 2.7.8.5). Catalysed by CDP-diacylglycerol---glycerol-3-phosphate 3-phosphatidyltransferase: AO703_12765.
  Phosphatidylglycerophosphate <=> Phosphatidylglycerol. Phosphatidylglycerophosphate + H2O <=> Phosphatidylglycerol + Orthophosphate (R02029, EC 3.1.3.27). Catalysed by phosphatidylglycerophosphatase A: AO703_05040; phosphatidylglycerophosphatase B: AO703_09695.
  Cardiolipin <=> Phosphatidylglycerol. 2 Phosphatidylglycerol <=> Cardiolipin + Glycerol (R07390, EC 2.7.8.-). Catalysed by cardiolipin synthase A/B: cls (AO703_11775).
  D-Glucose 6-phosphate <=> D-Glucose. ATP + D-Glucose <=> ADP + D-Glucose 6-phosphate (R00299, EC 2.7.1.2). Catalysed by glucokinase: glk.
  D-Glucose 6-phosphate <=> D-Fructose 6-phosphate (R00771, EC 5.3.1.9). Catalysed by glucose-6-phosphate isomerase: pgi; glucose-6-phosphate isomerase, archaeal: AO703_03435, AO703_03440.
  Lactosylceramide <=> Glucosylceramide. Lactosylceramide + H2O <=> Glucosylceramide + D-Galactose (R03355, EC 3.2.1.23). Catalysed by beta-galactosidase: lacZ.
  Lactosylceramide sulfate <=> Gangliotriaosylceramide-II3 sulfate. Gangliotriaosylceramide-II3 sulfate + H2O <=> Lactosylceramide sulfate + N-Acetyl-D-galactosamine (R12963, EC 3.2.1.52). Catalysed by hexosaminidase: AO703_02400.
  Glutathione <=> Cys-Gly. Glutathione + H2O <=> Cys-Gly + L-Glutamate (R00494, EC 3.4.19.13). Catalysed by gamma-glutamyltranspeptidase / glutathione hydrolase: ggt (AO703_19920).
  Cys-Gly <=> Glycine + L-Cysteine. Cys-Gly + H2O <=> L-Cysteine + Glycine (R00899, EC 3.4.11.1, 3.4.11.2, 3.4.11.23, 3.4.13.-). Catalysed by leucyl aminopeptidase: AO703_02480, AO703_15475; aminopeptidase N: pepN (AO703_07910); dipeptidase D: AO703_04545; PepB aminopeptidase: AO703_15695.
  Glutathione <=> (5-L-Glutamyl)-L-amino acid. Glutathione + L-Amino acid <=> Cys-Gly + (5-L-Glutamyl)-L-amino acid (R01262, EC 2.3.2.2). Catalysed by gamma-glutamyltranspeptidase / glutathione hydrolase: ggt.
  Glutathione <=> R-S-Glutathione. RX + Glutathione <=> Halide + R-S-Glutathione (R03522, EC 2.5.1.18). Catalysed by glutathione S-transferase: AO703_07420, AO703_11210, AO703_14750.
  R-S-Glutathione <=> R-S-Cysteinylglycine. R-S-Glutathione + H2O <=> R-S-Cysteinylglycine + L-Glutamate (R03916, EC 2.3.2.2). Catalysed by gamma-glutamyltranspeptidase / glutathione hydrolase: ggt.
  R-S-Cysteinylglycine <=> S-Substituted L-cysteine. R-S-Cysteinylglycine + H2O <=> S-Substituted L-cysteine + Glycine (R04951, EC 3.4.11.1, 3.4.11.2, 3.4.11.23, 3.4.13.-). Catalysed by leucyl aminopeptidase: AO703_02480, AO703_15475; aminopeptidase N: pepN; dipeptidase D: AO703_04545; PepB aminopeptidase: AO703_15695.
  Glutathione disulfide <=> Glutathione. 2 Glutathione + NADP+ <=> Glutathione disulfide + NADPH + H+ (R00115, EC 1.8.1.7). Catalysed by glutathione reductase (NADPH): AO703_20275.
  Glutathione <=> 5-Oxoproline + Cys-Gly. Glutathione <=> Cys-Gly + 5-Oxoproline (R11861, EC 4.3.2.7). Catalysed by glutathione-specific gamma-glutamylcyclotransferase: AO703_11935.
  Glutathione disulfide <=> Glutathione. Hydrogen peroxide + 2 Glutathione <=> Glutathione disulfide + 2 H2O (R00274, EC 1.11.1.9). Catalysed by glutathione peroxidase: AO703_09420, btuE (AO703_11700).
  Tetrathionate <=> Thiosulfate. Tetrathionate + 2 e- <=> 2 Thiosulfate (R10150). Catalysed by tetrathionate reductase subunit A: AO703_11455; tetrathionate reductase subunit B: AO703_11445; tetrathionate reductase subunit C: AO703_11450.
  L-Fucose <=> L-Fuculose (R03163, EC 5.3.1.25, 5.3.1.3). Catalysed by L-fucose/D-arabinose isomerase: fucI (AO703_05105).
  L-Fuculose <=> L-Fuculose 1-phosphate. ATP + L-Fuculose <=> ADP + L-Fuculose 1-phosphate (R03241, EC 2.7.1.51). Catalysed by L-fuculokinase: AO703_05110.
  L-Fuculose 1-phosphate <=> Glycerone phosphate. L-Fuculose 1-phosphate <=> Glycerone phosphate + (S)-Lactaldehyde (R02262, EC 4.1.2.17). Catalysed by L-fuculose-phosphate aldolase: AO703_05080.
  L-Fucose <=> L-Fucono-1,5-lactone. L-Fucose + NAD+ <=> L-Fucono-1,5-lactone + NADH + H+ (R08926, EC 1.1.1.122). Catalysed by D-threo-aldose 1-dehydrogenase: AO703_20510.
  Pyridoxal <=> Pyridoxal phosphate. Pyridoxal phosphate + H2O <=> Pyridoxal + Orthophosphate (R00173, EC 3.1.3.74). Catalysed by pyridoxal phosphatase: AO703_07010; sugar-phosphatase / pyridoxal phosphatase: AO703_00835.
  (R)-Malate <=> Pyruvate. (R)-Malate + NAD+ <=> Pyruvate + CO2 + NADH + H+ (R00215, EC 1.1.1.83). Catalysed by tartrate dehydrogenase/decarboxylase / D-malate dehydrogenase: AO703_08125.
  4-Hydroxy-2-oxoglutarate <=> Glyoxylate. 4-Hydroxy-2-oxoglutarate <=> Pyruvate + Glyoxylate (R00470, EC 4.1.3.42). Catalysed by 2-dehydro-3-deoxyphosphogluconate aldolase / (4S)-4-hydroxy-2-oxoglutarate aldolase: AO703_12475.
  L-Asparagine <=> L-Aspartate. ATP + L-Aspartate + Ammonia <=> AMP + Diphosphate + L-Asparagine (R00483, EC 6.3.1.1). Catalysed by aspartate--ammonia ligase: AO703_21625.
  L-Asparagine <=> L-Aspartate. L-Asparagine + H2O <=> L-Aspartate + Ammonia (R00485, EC 3.5.1.1). Catalysed by L-asparaginase: ansA (AO703_09160), ansB (AO703_17540); L-asparaginase / beta-aspartyl-peptidase: AO703_07370.
  L-Asparagine <=> L-Aspartate. ATP + L-Aspartate + L-Glutamine + H2O <=> AMP + Diphosphate + L-Asparagine + L-Glutamate (R00578, EC 6.3.5.4). Catalysed by asparagine synthase (glutamine-hydrolysing): asnB (AO703_06600).
  ITP <=> IDP. ITP + H2O <=> IDP + Orthophosphate (R00719, EC 3.6.1.73). Catalysed by inosine/xanthosine triphosphatase: yjjX (AO703_03265).
  ITP <=> IMP. ITP + H2O <=> IMP + Diphosphate (R00720, EC 3.6.1.66). Catalysed by XTP/dITP diphosphohydrolase: AO703_17530; nucleoside triphosphate diphosphatase: mazG.
  ITP <=> IDP. ATP + IDP <=> ADP + ITP (R00722, EC 2.7.4.6). Catalysed by nucleoside-diphosphate kinase: AO703_15670.
  Ethanol <=> Acetaldehyde. Ethanol + NADP+ <=> Acetaldehyde + NADPH + H+ (R00746, EC 1.1.1.2). Catalysed by alcohol/geraniol dehydrogenase (NADP+): AO703_02525.
  Ethanol <=> Acetaldehyde. Ethanol + NAD+ <=> Acetaldehyde + NADH + H+ (R00754, EC 1.1.1.1). Catalysed by S-(hydroxymethyl)glutathione dehydrogenase / alcohol dehydrogenase: AO703_10965; alcohol dehydrogenase: AO703_15295; acetaldehyde dehydrogenase / alcohol dehydrogenase: AO703_11820.
  D-Ribose <=> D-Ribose 5-phosphate. ATP + D-Ribose <=> ADP + D-Ribose 5-phosphate (R01051, EC 2.7.1.15). Catalysed by ribokinase: AO703_21665.
  ADP-ribose <=> D-Ribose 5-phosphate. ADP-ribose + H2O <=> AMP + D-Ribose 5-phosphate (R01054, EC 3.6.1.13, 3.6.1.-). Catalysed by ADP-ribose diphosphatase: nudF (AO703_17970); ADP compounds hydrolase: nudE (AO703_19730).
  Butanal <=> Butanoyl-CoA. Butanal + CoA + NAD+ <=> Butanoyl-CoA + NADH + H+ (R01172, EC 1.2.1.10). Catalysed by acetaldehyde dehydrogenase / alcohol dehydrogenase: AO703_11820.
  2-Oxosuccinamate <=> Oxaloacetate. 2-Oxosuccinamate + H2O <=> Oxaloacetate + Ammonia (R00348, EC 3.5.1.3). Catalysed by omega-amidase: AO703_04405.
  Acyl-[acyl-carrier protein] <=> trans-2,3-Dehydroacyl-[acyl-carrier protein]. Acyl-[acyl-carrier protein] + NADP+ <=> trans-2,3-Dehydroacyl-[acyl-carrier protein] + NADPH + H+ (R01404, EC 1.3.1.10). Catalysed by enoyl-[acyl-carrier protein] reductase I: AO703_09750.
  5-Methylcytosine <=> Thymine. 5-Methylcytosine + H2O <=> Thymine + Ammonia (R01411, EC 3.5.4.1). Catalysed by cytosine/creatinine deaminase: AO703_19610.
  2-Dehydro-3-deoxy-D-xylonate <=> Pyruvate. 2-Dehydro-3-deoxy-D-xylonate <=> Pyruvate + Glycolaldehyde (R01782, EC 4.1.2.28). Catalysed by 2-dehydro-3-deoxy-D-pentonate aldolase: AO703_00120.
  D-Xylose <=> D-Xylulose (R01432, EC 5.3.1.5). Catalysed by xylose isomerase: AO703_20555.
  Cob(I)alamin <=> Cobamide coenzyme. ATP + Cob(I)alamin <=> Triphosphate + Cobamide coenzyme (R01492, EC 2.5.1.154, 2.5.1.17). Catalysed by ethanolamine utilization cobalamin adenosyltransferase: AO703_15325; cob(I)alamin adenosyltransferase: AO703_09650, AO703_13315.
  Deoxycytidine <=> dCMP. dCMP + H2O <=> Deoxycytidine + Orthophosphate (R01664, EC 3.1.3.5, 3.1.3.89, 3.1.3.-). Catalysed by 5'-nucleotidase: AO703_06605; 5'/3'-nucleotidase: surE; 5'-deoxynucleotidase: AO703_14675; pyrimidine 5'-nucleotidase: AO703_03135; 5'-nucleotidase / UDP-sugar diphosphatase: ushA.
  Pyridoxal <=> Pyridoxine. Pyridoxine + NADP+ <=> Pyridoxal + NADPH + H+ (R01708, EC 1.1.1.65). Catalysed by pyridoxine 4-dehydrogenase: AO703_17180.
  Pyridoxal <=> Pyridoxamine. Pyridoxamine + H2O + Oxygen <=> Pyridoxal + Ammonia + Hydrogen peroxide (R01710, EC 1.4.3.5). Catalysed by pyridoxamine 5'-phosphate oxidase: AO703_11225.
  Pyridoxal <=> Pyridoxine. Pyridoxine + Oxygen <=> Pyridoxal + Hydrogen peroxide (R01711, EC 1.4.3.5). Catalysed by pyridoxamine 5'-phosphate oxidase: AO703_11225.
  (R)-S-Lactoylglutathione <=> (R)-Lactate. (R)-S-Lactoylglutathione + H2O <=> Glutathione + (R)-Lactate (R01736, EC 3.1.2.6). Catalysed by hydroxyacylglutathione hydrolase: AO703_04325, AO703_07885.
  2-Keto-D-gluconic acid <=> D-Gluconic acid. D-Gluconic acid + NADP+ <=> 2-Keto-D-gluconic acid + NADPH + H+ (R01739, EC 1.1.1.215). Catalysed by glyoxylate/hydroxypyruvate/2-ketogluconate reductase: AO703_20485.
  O-Acetyl-L-homoserine <=> L-Homoserine. Acetyl-CoA + L-Homoserine <=> CoA + O-Acetyl-L-homoserine (R01776, EC 2.3.1.31). Catalysed by homoserine O-succinyltransferase/O-acetyltransferase: AO703_01200.
  Glutathionylspermidine <=> Spermidine + Glutathione. ATP + Glutathione + Spermidine <=> ADP + Orthophosphate + Glutathionylspermidine (R01917, EC 6.3.1.8). Catalysed by glutathionylspermidine amidase/synthetase: AO703_17795.
  Glutathionylspermidine <=> Spermidine + Glutathione. Glutathionylspermidine + H2O <=> Glutathione + Spermidine (R01918, EC 3.5.1.78). Catalysed by glutathionylspermidine amidase/synthetase: AO703_17795.
  O-Acetyl-L-homoserine <=> L-Homocysteine. O-Acetyl-L-homoserine + Thiosulfate + Thioredoxin + H+ <=> L-Homocysteine + Sulfite + Thioredoxin disulfide + Acetate (R02026). Catalysed by cystathionine gamma-synthase: AO703_00200.
  Imidazole-4-acetaldehyde <=> Imidazole-4-acetate. Imidazole-4-acetaldehyde + NAD+ + H2O <=> Imidazole-4-acetate + NADH + H+ (R04065, EC 1.2.1.3). Catalysed by aldehyde dehydrogenase (NAD+): AO703_17800.
  Mannitol <=> D-Mannitol 1-phosphate. D-Mannitol 1-phosphate + H2O <=> Mannitol + Orthophosphate (R02167, EC 3.1.3.22). Catalysed by mannitol-1-/sugar-/sorbitol-6-phosphatase: AO703_14685; mannitol-1-/sugar-/sorbitol-6-/2-deoxyglucose-6-phosphatase: AO703_09555.
  D-Mannitol 1-phosphate <=> D-Fructose 6-phosphate. D-Mannitol 1-phosphate + NAD+ <=> D-Fructose 6-phosphate + NADH + H+ (R00758, EC 1.1.1.17). Catalysed by mannitol-1-phosphate 5-dehydrogenase: AO703_20715.
  Propane-1,2-diol <=> (S)-Lactaldehyde. Propane-1,2-diol + NAD+ <=> (S)-Lactaldehyde + NADH + H+ (R02257, EC 1.1.1.77). Catalysed by lactaldehyde reductase: AO703_05960.
  (S)-Lactaldehyde <=> (S)-Lactate. (S)-Lactaldehyde + NAD+ + H2O <=> (S)-Lactate + NADH + H+ (R01446, EC 1.2.1.22). Catalysed by lactaldehyde dehydrogenase / glycolaldehyde dehydrogenase: AO703_11025.
  (S)-Lactaldehyde <=> Methylglyoxal. (S)-Lactaldehyde + NAD+ <=> Methylglyoxal + NADH + H+ (R10715, EC 1.1.1.6). Catalysed by glycerol dehydrogenase: gldA.
  Arachidonate <=> Phosphatidylcholine. Phosphatidylcholine + H2O <=> 1-Acyl-sn-glycero-3-phosphocholine + Arachidonate (R01317, EC 3.1.1.4). Catalysed by phospholipase A1/A2: AO703_00810.
  Nicotinamide-beta-riboside <=> Nicotinamide. Nicotinamide-beta-riboside + Orthophosphate <=> Nicotinamide + alpha-D-Ribose 1-phosphate (R02294, EC 2.4.2.1). Catalysed by purine-nucleoside phosphorylase: deoD.
  Nicotinamide-beta-riboside <=> Nicotinamide D-ribonucleotide. Nicotinamide D-ribonucleotide + H2O <=> Nicotinamide-beta-riboside + Orthophosphate (R02323, EC 3.1.3.5). Catalysed by 5'-nucleotidase: AO703_06605; 5'/3'-nucleotidase: surE; 5'-nucleotidase / UDP-sugar diphosphatase: ushA.
  Nicotinamide D-ribonucleotide <=> NAD+. NAD+ + H2O <=> AMP + Nicotinamide D-ribonucleotide (R00103, EC 3.6.1.22, 3.6.1.9). Catalysed by NAD+ diphosphatase: nudC; nucleoside triphosphate diphosphatase: mazG.
  Nicotinamide D-ribonucleotide <=> NAD+. ATP + Nicotinamide D-ribonucleotide <=> Diphosphate + NAD+ (R00137, EC 2.7.7.1, 2.7.7.18). Catalysed by nicotinate-nucleotide adenylyltransferase: AO703_06480; HTH-type transcriptional regulator, transcriptional repressor of NAD biosynthesis genes: AO703_03205.
  Nicotinamide D-ribonucleotide <=> Nicotinate D-ribonucleotide. Nicotinamide D-ribonucleotide + H2O <=> Nicotinate D-ribonucleotide + Ammonia (R02322, EC 3.5.1.42). Catalysed by nicotinamide-nucleotide amidase: AO703_16510.
  Nicotinamide-beta-riboside <=> Nicotinamide D-ribonucleotide. ATP + Nicotinamide-beta-riboside <=> ADP + Nicotinamide D-ribonucleotide (R02324, EC 2.7.1.22). Catalysed by HTH-type transcriptional regulator, transcriptional repressor of NAD biosynthesis genes: AO703_03205.
  Propane-1,2-diol <=> Propanal. Propane-1,2-diol <=> Propanal + H2O (R02376, EC 4.2.1.28). Catalysed by propanediol dehydratase large subunit: pduC (AO703_13160); propanediol dehydratase medium subunit: pduD (AO703_13165); propanediol dehydratase small subunit: pduE (AO703_13170).
  Propane-1-ol <=> Propanal. Propane-1-ol + NAD+ <=> Propanal + NADH + H+ (R02377, EC 1.1.1.202). Catalysed by 1-propanol dehydrogenase: AO703_13220.
  L-Rhamnose <=> L-Rhamnulose (R02437, EC 5.3.1.14). Catalysed by L-rhamnose isomerase: AO703_00080.
  L-Rhamnulose <=> L-Rhamnulose 1-phosphate. ATP + L-Rhamnulose <=> ADP + L-Rhamnulose 1-phosphate (R03014, EC 2.7.1.5). Catalysed by rhamnulokinase: AO703_00085.
  L-Rhamnulose 1-phosphate <=> Glycerone phosphate. L-Rhamnulose 1-phosphate <=> Glycerone phosphate + (S)-Lactaldehyde (R02263, EC 4.1.2.19). Catalysed by rhamnulose-1-phosphate aldolase: AO703_00075.
  L-Rhamnonate <=> 2-Dehydro-3-deoxy-L-rhamnonate. L-Rhamnonate <=> 2-Dehydro-3-deoxy-L-rhamnonate + H2O (R03774, EC 4.2.1.90). Catalysed by L-rhamnonate dehydratase: AO703_14500.

This pathway is Metabolic pathways - Enterobacter lignolyticus G5.
KEGG pathway kle01100
